One subsystem of SRR9220522.asm1 (Gibbons-Lab/2021_microbiome_course_data), a genome-scale metabolic model of an organism or community that the file does not name: 12 reactions and 8 genes.
The model file names no subsystems; reactions are grouped by the subsystem or pathway that their identifiers have in BiGG, VMH, KEGG or MetaCyc, so a group may be only a fragment of its pathway.

1. DGTP:pyruvate 2-O-phosphotransferase, cytosol, EC 2.7.1.40
   DGDP + H+ + Phosphoenolpyruvate → DGTP + Pyruvate  (cytosol)
   Genes: k141_10_238

2. ANTDR
   ATP + Reduced FMN → DATP + FMN C17H19N4O9P + H2O  (cytosol)
   Genes: k141_17_252

3. AP3S
   ADP + ATP + 4 H+ → P1,P3-Bis(5-adenosyl) triphosphate + Diphosphate  (cytosol)
   Genes: k141_19_420

4. TPHAP
   H2O + P1,P3-Bis(5-adenosyl) triphosphate → ADP + AMP + 5 H+  (cytosol)

5. ATAH_1
   Allantoate + H2O ⇌ (-)-Ureidoglycolate + Urea  (cytosol)

6. Deoxyguanosine kinase, EC 2.7.1.113, 2.7.1.145, 2.7.1.74
   ATP + Deoxyguanosine → ADP + DGMP + H+  (cytosol)
   Genes: k141_10_82

7. GDPDPKE
   ATP + GTP + 6 H+ → AMP + PppGpp  (cytosol)
   Genes: k141_17_36 or k141_17_66

8. GDTPR
   H2O + PppGpp → 8 H+ + Phosphate + Guanosine 3',5'-bis(diphosphate)  (cytosol)
   Genes: k141_10_207 or k141_17_66

9. PPGPPDPE
   H2O + PppGpp → GTP + 7 H+ + Diphosphate  (cytosol)
   Genes: k141_17_36

10. Ribosylpyrimidine nucleosidase, EC 3.2.2.1, 3.2.2.8
   Guanosine + H2O → Guanine + D-Ribose  (cytosol)
   Genes: k141_10_59

11. RNTR2_2
   Reduced FMN + GTP → DGTP + FMN C17H19N4O9P + H2O  (cytosol)
   Genes: k141_17_252

12. DATP:pyruvate O2-phosphotransferase Purine metabolism EC:2.7.1.40
   DADP + H+ + Phosphoenolpyruvate → DATP + Pyruvate  (cytosol)
   Genes: k141_10_238

Subsystem: Purine metabolism